Pyruvate metabolism in Vibrio fluvialis
Subsystem of 676.375 (emmamglass/ProbioticsAndWomensHealth), a genome-scale metabolic model of Vibrio fluvialis. It holds 17 reactions and 36 genes.
The model file names no subsystems; reactions are grouped by the subsystem or pathway that their identifiers have in BiGG, VMH, KEGG or MetaCyc, so a group may be only a fragment of its pathway.
The model names genes by KEGG entries, such as smic:SmB9_21370. These are probably homologs, not this organism's own genes.

1. (R)-S-Lactoylglutathione methylglyoxal-lyase (isomerizing), EC 4.4.1.5
   (R)-S-Lactoylglutathione <-> GSH + 2-Oxopropanal  (cytosol)
   Genes: smic:SmB9_21370 or fha:CDV26_05810 or vfl:AL536_16145 or nio:NITINOP_1363 or vfi:VF_A0640 or ote:Oter_1979 or ppi:YSA_06744

2. Glyoxalase Ii, EC 3.1.2.6
   H2O + (R)-S-Lactoylglutathione <-> GSH + H+ + D-Lactate  (cytosol)
   Genes: vai:BU251_02285 or vfl:AL536_12780 or stro:STRMOE7_16660 or vfl:AL536_09245 or cjt:EG359_10745 or ksk:KSE_68530

3. D-Lactate Dehydrogenase, EC 1.1.1.28
   NAD + D-Lactate <-> NADH + Pyruvate + H+  (cytosol)
   Genes: vfl:AL536_06270

4. ATP:pyruvate, water phosphotransferase, EC 2.7.9.2
   H2O + ATP + Pyruvate -> Phosphate + AMP + Phosphoenolpyruvate + 3 H+  (cytosol)
   Genes: vsp:VS_1407 or vfl:AL536_00740

5. NTP:pyruvate O2-phosphotransferase, EC 2.7.1.40
   NTP + Pyruvate <-> NDP + Phosphoenolpyruvate + H+  (cytosol)
   Genes: vfl:AL536_18340 or vfl:AL536_10555 or vfl:AL536_02860

6. Phosphoenolpyruvate Carboxylase, EC 4.1.1.31
   H2O + CO2 + Phosphoenolpyruvate <-> Phosphate + Oxaloacetate + H+  (cytosol)
   Genes: vfl:AL536_21760

7. Oxaloacetate Carboxy-Lyase (Pyruvate-Forming), EC 1.1.1.38, 1.1.1.40, 4.1.1.112
   Oxaloacetate + H+ -> CO2 + Pyruvate  (cytosol)
   Genes: vfl:AL536_18055 or vfl:AL536_18050

8. L-Lactate Dehydrogenase (Ferricytochrome), EC 1.1.2.3
   L-Lactate + 2 Cytochrome c3+ <-> Pyruvate + 2 H+ + 2 Cytochrome c2+  (cytosol)
   Genes: vfl:AL536_00755 or spiu:SPICUR_03650

9. 'malic' enzyme, EC 1.1.1.38, 1.1.1.39
   NAD + L-Malate <-> NADH + CO2 + Pyruvate  (cytosol)
   Genes: vfl:AL536_14635

10. Pyruvate Formate Lyase, EC 2.3.1.54
   CoA + Pyruvate <-> Acetyl-CoA + Formate  (cytosol)
   Genes: vbr:A6E01_05080 or vfl:AL536_15255

11. Acetyl-CoA:propanoate CoA-transferase, EC 2.8.3.1
   Propionate + Acetyl-CoA <-> Acetate + Propionyl-CoA  (cytosol)
   Genes: vfl:AL536_05185 or vfl:AL536_00265

12. ATP:acetate adenylyltransferase, EC 6.2.1.1
   ATP + Acetate -> Acetyl adenylate + PPi  (cytosol)
   Genes: vfl:AL536_19435 or mhd:Marky_1817

13. Acetyl Adenylate:Coa Acetyltransferase, EC 6.2.1.1
   CoA + Acetyl adenylate <-> AMP + Acetyl-CoA + H+  (cytosol)
   Genes: vfl:AL536_19435 or mhd:Marky_1817

14. Malate Synthase, EC 2.3.3.9, 4.1.3.2
   H2O + Acetyl-CoA + Glyoxalate -> L-Malate + CoA + H+  (cytosol)
   Genes: van:VAA_01259 or vfl:AL536_17215

15. Malate Dehydrogenase (Oxaloacetate Decarboxylating) (Nadp+), EC 1.1.1.40
   NADP + L-Malate <-> NADPH + CO2 + Pyruvate  (cytosol)
   Genes: vfl:AL536_21585

16. D-Lactaldehyde Dehydrogenase, EC 1.1.1.21, 1.1.1.78, 1.1.1.79
   D-Lactaldehyde + NAD <-> NADH + H+ + 2-Oxopropanal  (cytosol)
   Genes: mur:EQY75_06365

17. Acylphosphatase, EC 3.6.1.7
   H2O + Acetylphosphate -> Phosphate + Acetate + H+  (cytosol)
   Genes: vfl:AL536_13985